SRR9275130.asm1 (Gibbons-Lab/2021_microbiome_course_data): Valine, leucine and isoleucine degradation
Organism: an organism or community that the file does not name
7 reactions and 4 genes.
The model file names no subsystems; reactions are grouped by the subsystem or pathway that their identifiers have in BiGG, VMH, KEGG or MetaCyc, so a group may be only a fragment of its pathway.

reaction | equation | compartment | EC | gene rule | PMID
3-hydroxyacyl-CoA dehydratase (3-hydroxyisobutyryl-CoA) (mitochondria) | 2-Methylprop-2-enoyl-CoA + H2O → (S)-3-Hydroxyisobutyryl-CoA | cytosol | 4.2.1.17 | k141_194_35 | -
2 Methylprop 2 enoyl CoA  2 Methylbut 2 enoyl CoA | Trans-2-Methylbut-2-enoyl-CoA + H2O → (S)-3-Hydroxy-2-methylbutyryl-CoA | cytosol | 4.2.1.17 | k141_194_35 | -
3 hydroxyacyl CoA dehydrogenase  2 Methylacetoacetyl CoA | (S)-3-Hydroxy-2-methylbutyryl-CoA + NAD+ ⇌ 2-Methyl-3-acetoacetyl-CoA + H+ + NADH | cytosol | 1.1.1.178, 1.1.1.35 | k141_287_25 | -
2-Methylacetyl-CoA thiolase | 2-Methyl-3-acetoacetyl-CoA + CoA → Acetyl-CoA + Propanoyl-CoA | cytosol | 2.3.1.16, 2.3.1.9 | - | -
2-oxoisovalerate dehydrogenase (acylating; 4-methyl-2-oxopentaoate) | 4-Methyl-2-oxopentanoate + CoA + NAD+ ⇌ CO2 + Isovaleryl-CoA + NADH | cytosol | 1.2.1.25 | k141_34_21 or (k141_299_24 and k141_34_21) | -
2-oxoisovalerate dehydrogenase (acylating; 3-methyl-2-oxobutanoate) | 3-Methyl-2-oxobutanoate + CoA + NAD+ → CO2 + Isobutyryl-CoA + NADH | cytosol | 1.2.1.25 | k141_34_21 or (k141_299_24 and k141_34_21) | -
2-oxoisovalerate dehydrogenase (acylating; 3-methyl-2-oxopentanoate) | (S)-3-Methyl-2-oxopentanoate + CoA + NAD+ → 2-Methylbutanoyl-CoA + CO2 + NADH | cytosol | 1.2.1.25 | k141_34_21 or (k141_299_24 and k141_34_21) | -